TRUNC_050 (petemeng/metagenomics-best-practices): 2'-deoxy-alpha-D-ribose 1-phosphate degradation
Organism: an organism or community that the file does not name
3 reactions.

reaction | equation | compartment | EC | gene rule | PMID
D-Ribose 1,5-phosphomutase | Ribose 1-phosphate <=> ribose-5-phosphate | cytosol | 5.4.2.7 | - | -
2-Deoxy-D-ribose 1-phosphate 1,5-phosphomutase | deoxyribose-1-phosphate <=> deoxyribose-5-phosphate | cytosol | 5.4.2.7 | - | -
D-Ribose 1,5-phosphomutase | Ribose 1-phosphate <=> alpha-D-Ribose 5-phosphate | cytosol | 5.4.2.7 | - | -